iJN1463_irrev (pnnl/ChatGEM): Alternate Carbon and Nitrogen source, Hydroxy proline metabolism
Organism: Pseudomonas putida KT2440
3 reactions and 3 genes.
The model file names no subsystems; reactions are grouped by the subsystem or pathway that their identifiers have in BiGG, VMH, KEGG or MetaCyc, so a group may be only a fragment of its pathway.

1. Cis 4 hydroxy D proline oxidase (4HDPROO)
   Cis 4 Hydroxy D proline + 2 Ferricytochrome c -> 1 pyrroline 4 hydroxy 2 carboxylate + 2 Ferrocytochrome c + H+  (cytosol)
   Genes: PP_1255

2. 1 Pyrroline 4 hydroxy 2 carboxylate aminohydrolase  decyclizing (1PY4h3cAH)
   1 pyrroline 4 hydroxy 2 carboxylate + H2O + H+ -> 2 5 Dioxopentanoate + Ammonium  (cytosol)
   Genes: PP_1257

3. 4 hydroxyproline epimerase (rev) (4HPROE_REV)
   Cis 4 Hydroxy D proline -> Trans 4 Hydroxy L proline  (cytosol)
   Genes: prpA [PP_1258]